One subsystem of filtered-Reactions.tbl (DriesClose/Validation-PaRMMoSaHN), a genome-scale metabolic model of an organism or community that the file does not name: 16 reactions and 13 genes.

reaction | equation | compartment | EC | gene rule | PMID
L-Leucine:2-oxoglutarate aminotransferase | 2-Oxoglutarate + L-Leucine <=> L-Glutamate + 4MOP | cytosol | 2.6.1.42 | EABAIN_06920 | -
L-Valine:2-oxoglutarate aminotransferase | 2-Oxoglutarate + L-Valine <=> L-Glutamate + 3-Methyl-2-oxobutanoate | cytosol | 2.6.1.42 | EABAIN_06920 | -
L-Isoleucine:2-oxoglutarate aminotransferase | 2-Oxoglutarate + L-Isoleucine <=> L-Glutamate + 3MOP | cytosol | 2.6.1.42 | EABAIN_06920 | -
2,3-Dihydroxy-3-methylbutanoate hydro-lyase | 2,3-Dihydroxy-isovalerate => H2O + 3-Methyl-2-oxobutanoate | cytosol | 4.2.1.9 | EABAIN_06470 | -
(R)-2-Methylmalate hydro-lyase | D-Citramalate <=> H2O + Citraconate | cytosol | 4.2.1.35 | EABAIN_06455 and (EABAIN_06460 or EABAIN_06465) | -
(R)-2,3-Dihydroxy-3-methylbutanoate hydro-lyase | (2R)-2,3-dihydroxy-3-methylbutanoate => H2O + 3-Methyl-2-oxobutanoate | cytosol | 4.2.1.9 | EABAIN_06470 | -
pyruvate:pyruvate acetaldehydetransferase (decarboxylating) | H+ + 2 Pyruvate => CO2 + ALCTT | cytosol | 2.2.1.6, 4.1.3.18 | (EABAIN_06315 or EABAIN_06475 or EABAIN_11345) and EABAIN_06480 | -
2-Acetolactate pyruvate-lyase (carboxylating) | ALCTT + TPP <=> Pyruvate + 2-Hydroxyethyl-ThPP | cytosol | 2.2.1.6, 4.1.3.18 | (EABAIN_06315 or EABAIN_06475 or EABAIN_11345) and EABAIN_06480 | -
pyruvate:thiamin diphosphate acetaldehydetransferase (decarboxylating) | H+ + Pyruvate + TPP => CO2 + 2-Hydroxyethyl-ThPP | cytosol | 2.2.1.6, 4.1.3.18 | EABAIN_00235 and (EABAIN_00240 or EABAIN_06480) and (EABAIN_06315 or EABAIN_06475 or EABAIN_11345) | -
(S)-2-Aceto-2-hydroxybutanoate pyruvate-lyase (carboxylating) | 2-Hydroxyethyl-ThPP + 2-Oxobutyrate <=> TPP + 2-Aceto-2-hydroxybutanoate | cytosol | 2.2.1.6, 4.1.3.18 | (EABAIN_06315 or EABAIN_06475 or EABAIN_11345) and EABAIN_06480 | -
(S)-2-Acetolactate pyruvate-lyase (carboxylating) | TPP + (2S)-2-hydroxy-2-methyl-3-oxobutanoate <=> Pyruvate + 2-Hydroxyethyl-ThPP | cytosol | 2.2.1.6, 4.1.3.18 | (EABAIN_06315 or EABAIN_06475 or EABAIN_11345) and EABAIN_06480 | -
pyruvate:2-oxobutanoate acetaldehydetransferase (decarboxylating) | H+ + Pyruvate + 2-Oxobutyrate => CO2 + 2-Aceto-2-hydroxybutanoate | cytosol | 2.2.1.6, 4.1.3.18 | (EABAIN_06315 or EABAIN_06475 or EABAIN_11345) and EABAIN_06480 | -
ketol-acid reductoisomerase (2-Acetolactate) | H+ + NADPH + 2-Aceto-2-hydroxybutanoate <=> NADP + 2,3-Dihydroxy-3-methylvalerate | cytosol | 1.1.1.86, 1.1.1.89 | EABAIN_06445 or EABAIN_06485 | -
(R)-2,3-Dihydroxy-3-methylpentanoate hydro-lyase | 2,3-Dihydroxy-3-methylvalerate => H2O + 3MOP | cytosol | 4.2.1.9 | EABAIN_06470 | -
dihydroxy-acid dehydratase (2,3-dihydroxy-3-methylpentanoate) | 2,3-Dihydroxy-3-methylvalerate => H2O + (R)-2-Oxo-3-methylpentanoate | cytosol | 4.2.1.9 | EABAIN_06470 | -
pyruvate:pyruvate acetaldehydetransferase (decarboxylating) | H+ + 2 Pyruvate => CO2 + (2S)-2-hydroxy-2-methyl-3-oxobutanoate | cytosol | 2.2.1.6, 4.1.3.18 | (EABAIN_06315 or EABAIN_06475 or EABAIN_11345) and EABAIN_06480 | -

Subsystem: L-isoleucine biosynthesis II